# Phenylalanine, tyrosine and tryptophan biosynthesis - Methylobacterium sp. NI91
KEGG pathway meni00400
Organism: Methylobacterium sp. NI91 (Prokaryotes > Bacteria > Alphaproteobacteria > Methylobacterium)
Projected from a reference pathway through KEGG orthologs, so not all of it need apply to this organism.
Class: Metabolism > Amino acid metabolism

[Shikimate pathway, phosphoenolpyruvate + erythrose-4P => chorismate (module M00022, complete in this genome)]
Step 1: Phosphoenolpyruvate + D-Erythrose 4-phosphate => 2-Dehydro-3-deoxy-D-arabino-heptonate 7-phosphate. Phosphoenolpyruvate + D-Erythrose 4-phosphate + H2O <=> 2-Dehydro-3-deoxy-D-arabino-heptonate 7-phosphate + Orthophosphate (R01826, EC 2.5.1.54). Catalysed by 3-deoxy-7-phosphoheptulonate synthase: GU700_08870.
Step 2: 2-Dehydro-3-deoxy-D-arabino-heptonate 7-phosphate => 3-Dehydroquinate. 2-Dehydro-3-deoxy-D-arabino-heptonate 7-phosphate <=> 3-Dehydroquinate + Orthophosphate (R03083, EC 4.2.3.4). Catalysed by shikimate kinase / 3-dehydroquinate synthase: GU700_07390.
Step 3: 3-Dehydroquinate <=> 3-Dehydroshikimate. 3-Dehydroquinate <=> 3-Dehydroshikimate + H2O (R03084, EC 4.2.1.10). Catalysed by 3-dehydroquinate dehydratase II: aroQ (GU700_04860).
Step 4: 3-Dehydroshikimate <=> Shikimate. Shikimate + NADP+ <=> 3-Dehydroshikimate + NADPH + H+ (R02413, EC 1.1.1.25). Catalysed by shikimate dehydrogenase: GU700_06800.
Step 5: Shikimate => Shikimate 3-phosphate. ATP + Shikimate <=> ADP + Shikimate 3-phosphate (R02412, EC 2.7.1.71). Catalysed by shikimate kinase / 3-dehydroquinate synthase: GU700_07390.
Step 6: Shikimate 3-phosphate <=> 5-O-(1-Carboxyvinyl)-3-phosphoshikimate. Phosphoenolpyruvate + Shikimate 3-phosphate <=> Orthophosphate + 5-O-(1-Carboxyvinyl)-3-phosphoshikimate (R03460, EC 2.5.1.19). Catalysed by 3-phosphoshikimate 1-carboxyvinyltransferase: aroA (GU700_09520).
Step 7: 5-O-(1-Carboxyvinyl)-3-phosphoshikimate => Chorismate. 5-O-(1-Carboxyvinyl)-3-phosphoshikimate <=> Chorismate + Orthophosphate (R01714, EC 4.2.3.5). Catalysed by chorismate synthase: aroC (GU700_13695).

[Tryptophan biosynthesis, chorismate => tryptophan (module M00023, complete in this genome)]
Step 1: Chorismate => Anthranilate. Chorismate + Ammonia <=> Anthranilate + Pyruvate + H2O (R00985, EC 4.1.3.27). Catalysed by anthranilate synthase component I: trpE (GU700_23430); anthranilate synthase component II: GU700_23435. Alternatively: Chorismate + L-Glutamine <=> Anthranilate + Pyruvate + L-Glutamate (R00986, EC 4.1.3.27). Catalysed by anthranilate synthase component I: trpE; anthranilate synthase component II: GU700_23435.
Step 2: Anthranilate <=> N-(5-Phospho-D-ribosyl)anthranilate. N-(5-Phospho-D-ribosyl)anthranilate + Diphosphate <=> Anthranilate + 5-Phospho-alpha-D-ribose 1-diphosphate (R01073, EC 2.4.2.18). Catalysed by anthranilate phosphoribosyltransferase: trpD (GU700_23440).
Step 3: N-(5-Phospho-D-ribosyl)anthranilate <=> 1-(2-Carboxyphenylamino)-1-deoxy-D-ribulose 5-phosphate (R03509, EC 5.3.1.24). Catalysed by phosphoribosylanthranilate isomerase: GU700_00605.
Step 4: 1-(2-Carboxyphenylamino)-1-deoxy-D-ribulose 5-phosphate <=> Indoleglycerol phosphate. 1-(2-Carboxyphenylamino)-1-deoxy-D-ribulose 5-phosphate <=> Indoleglycerol phosphate + CO2 + H2O (R03508, EC 4.1.1.48). Catalysed by indole-3-glycerol phosphate synthase: trpC (GU700_23445).
Step 5: Indoleglycerol phosphate <=> L-Tryptophan. L-Serine + Indoleglycerol phosphate <=> L-Tryptophan + D-Glyceraldehyde 3-phosphate + H2O (R02722, EC 4.2.1.20). Catalysed by tryptophan synthase alpha chain: GU700_22270; tryptophan synthase beta chain: trpB (GU700_00600).

[Phenylalanine biosynthesis, chorismate => phenylpyruvate => phenylalanine (module M00024, partly present)]
Step 1: Chorismate <=> Prephenate (R01715, EC 5.4.99.5). Catalysed by chorismate mutase: GU700_02795.
Step 2: Prephenate => Phenylpyruvate. Prephenate <=> Phenylpyruvate + H2O + CO2 (R01373, EC 4.2.1.51). Catalysed by prephenate dehydratase: GU700_01770.
Step 3: Phenylpyruvate <=> L-Phenylalanine. L-Phenylalanine + 2-Oxoglutarate <=> Phenylpyruvate + L-Glutamate (R00694, EC 2.6.1.1, 2.6.1.9). Catalysed by aspartate aminotransferase: GU700_09250; histidinol-phosphate aminotransferase: GU700_07640.

[Further reactions]
  Prephenate <=> 3-(4-Hydroxyphenyl)pyruvate. Prephenate + NAD+ <=> 3-(4-Hydroxyphenyl)pyruvate + CO2 + NADH + H+ (R01728, EC 1.3.1.12). Catalysed by cyclohexadieny/prephenate dehydrogenase: GU700_07645.
  3-(4-Hydroxyphenyl)pyruvate <=> L-Tyrosine. L-Tyrosine + 2-Oxoglutarate <=> 3-(4-Hydroxyphenyl)pyruvate + L-Glutamate (R00734, EC 2.6.1.1, 2.6.1.9). Catalysed by aspartate aminotransferase: GU700_09250; histidinol-phosphate aminotransferase: GU700_07640.
  L-Arogenate => L-Tyrosine. L-Arogenate + NAD+ <=> L-Tyrosine + CO2 + NADH + H+ (R00732, EC 1.3.1.43). Catalysed by cyclohexadieny/prephenate dehydrogenase: GU700_07645.
  L-Arogenate => L-Phenylalanine. L-Arogenate <=> L-Phenylalanine + H2O + CO2 (R00691, EC 4.2.1.51). Catalysed by prephenate dehydratase: GU700_01770.
  Indoleglycerol phosphate <=> Indole. Indoleglycerol phosphate <=> Indole + D-Glyceraldehyde 3-phosphate (R02340, EC 4.2.1.20). Catalysed by tryptophan synthase alpha chain: GU700_22270; tryptophan synthase beta chain: trpB.
  Indole => L-Tryptophan. L-Serine + Indole <=> L-Tryptophan + H2O (R00674, EC 4.2.1.20). Catalysed by tryptophan synthase alpha chain: GU700_22270; tryptophan synthase beta chain: trpB.

[Modules complete in this genome]
  Shikimate pathway, phosphoenolpyruvate + erythrose-4P => chorismate (M00022)
  Tryptophan biosynthesis, chorismate => tryptophan (M00023)
